One subsystem of Hyphomicrobium-nitrativorans (paromita98/RECONSTRUCTION-OF-GENOME-SCALE-METABOLIC-MODEL), a genome-scale metabolic model of Hyphomicrobium nitrativorans: 5 reactions and 1 gene.

1. L-serine ammonia-lyase, EC 4.3.1.17, 4.2.1.13
   L-Serine -> Pyruvate + NH3  (cytosol)
   KEGG R00220, R00223; MetaNetX MNXR104339

2. L-threonine ammonia-lyase (2-oxobutanoate-forming), EC 4.3.1.19, 4.2.1.16
   L-Threonine -> NH3 + 2-Oxobutyrate  (cytosol)
   KEGG R00996; MetaNetX MNXR104714

3. 3-methyl-2-oxobutanoate:NAD+ oxidoreductase (CoA-mehtylpropanoylating), EC 1.2.1.25
   NAD + CoA + 3-Methyl-2-oxobutanoate -> CO2 + NADH + Isobutyryl-CoA  (cytosol)
   Genes: NC_022997_1_305514_306509
   KEGG R01210; MetaNetX MNXR102173

4. 4-methyl-2-oxopentanoate:NAD+ oxidoreductase (CoA-mehtylpropanoylating), EC 1.2.1.25
   NAD + CoA + 4MOP -> CO2 + NADH + Isovaleryl-CoA  (cytosol)
   Genes: NC_022997_1_305514_306509
   KEGG R01651; MetaNetX MNXR102172

5. (S)-3-methyl-2-oxopentanoate:NAD+ 2-oxidoreductase (CoA-methylbutanoylating), EC 1.2.1.25
   NAD + CoA + 3MOP -> CO2 + NADH + 2-Methylbutyryl-CoA  (cytosol)
   Genes: NC_022997_1_305514_306509
   MetaNetX MNXR102174

Subsystem: L-threonine degradation V